Opitutus_sp_GAS368 (AuReMe/HoloInteract): glycolysis V (Pyrococcus)
Organism: Opitutus sp. GAS368
5 reactions and 5 genes.

1. phosphopyruvate hydratase
   2-phospho-D-glycerate ⇌ phosphoenolpyruvate + H2O  (cytosol)
   Genes: BLU29_RS00160

2. pyruvate kinase
   H+ + phosphoenolpyruvate + ADP → pyruvate + ATP  (cytosol)
   Genes: BLU29_RS04520

3. 2,3-bisphosphoglycerate-independent phosphoglycerate mutase
   2-phospho-D-glycerate ⇌ 3-phospho-D-glycerate  (cytosol)
   Genes: BLU29_RS00700

4. glucose-6-phosphate isomerase
   α-D-glucose 6-phosphate ⇌ β-D-fructofuranose 6-phosphate  (cytosol)
   Genes: BLU29_RS15975

5. triose-phosphate isomerase
   D-glyceraldehyde 3-phosphate ⇌ glycerone phosphate  (cytosol)
   Genes: BLU29_RS18480